SRR9220386.asm1 (Gibbons-Lab/2021_microbiome_course_data): Secondary transporters
Organism: an organism or community that the file does not name
7 reactions and 6 genes.
The model file names no subsystems; reactions are grouped by the subsystem or pathway that their identifiers have in BiGG, VMH, KEGG or MetaCyc, so a group may be only a fragment of its pathway.

- 4-aminobenzoate-glutamate [extracellular space] + H+ [extracellular space] => 4-aminobenzoate-glutamate [cytosol] + H+ [cytosol]. ABG4t2, encoded by k141_20_91.
- Cellobiose [extracellular space] + H+ [extracellular space] => Cellobiose [cytosol] + H+ [cytosol]. CELBt2, encoded by k141_16_49.
- Beta D-Galactose [extracellular space] + H+ [extracellular space] => Beta D-Galactose [cytosol] + H+ [cytosol]. GALt2_3, encoded by k141_16_49.
- Alpha D-glucose [extracellular space] + H+ [extracellular space] => Alpha D-glucose [cytosol] + H+ [cytosol]. GLCAt2, encoded by k141_16_49.
- H+ [extracellular space] + D-Sorbitol [extracellular space] => H+ [cytosol] + D-Sorbitol [cytosol]. D sorbitol transport in via proton symport, encoded by k141_0_26 or k141_16_49.
- Uracil [extracellular space] + Xanthine [extracellular space] => Uracil [cytosol] + Xanthine [cytosol]. XANt3, encoded by k141_33_67.
- L-Aspartate [extracellular space] + Sodium [extracellular space] => L-Aspartate [cytosol] + Sodium [cytosol]. Major Facilitator(MFS) TCDB:2.A.18.6.3, encoded by k141_16_295 or k141_54_168.

Genes: k141_20_91, k141_16_49, k141_0_26, k141_33_67, k141_16_295, k141_54_168